Isolated in Homo sapiens
Subsystem of blankName (saracardoso/Metabolic_Models), a genome-scale metabolic model of Homo sapiens. It holds 21 reactions and 474 genes.

reaction | equation | compartment | EC | gene rule | PMID
MAR08643 | cocaine + H2O -> benzoate + ecgonine-methyl ester + H+ | cytosol | 3.1.1.1, 3.1.1.84, 3.1.1.56 | CES5A or CES3 or CES2 or CES1 | - Closed in the default model.
MAR08645 | cocaine + H2O -> benzoate + ecgonine-methyl ester + H+ | endoplasmic reticulum | 3.1.1.84 | CES2 | -
MAR09465 | H2O + isomaltose -> 2 glucose | extracellular | 3.2.1.10 | SI | 17194452 Closed in the default model.
MAR09474 | hippurate + SAM -> H+ + O-methylhippurate + SAH | cytosol | 2.1.1.6 | COMT or LRRC51 or TOMT | 4436409 Closed in the default model.
MAR09483 | 2 H2O + kinetensin -> kinetensin 1-3 + kinetensin 4-8 + leucine | extracellular | 3.4.21.59 | TPSD1 or TPSAB1 or TPSB2 | 1800960 Closed in the default model.
MAR09801 | GTP + L-hydroxylysine <-> GDP + 5-Phosphonooxy-L-lysine | cytosol | 2.7.1.81 | HYKK | -
MAR09807 | H2O + 5-Phosphonooxy-L-lysine -> 2-aminoadipate 6-semialdehyde + H+ + NH3 + Pi | cytosol | 4.2.3.134 | PHYKPL | -
MAR09556 | H2O + lactose-6-phosphate -> lactose + Pi | extracellular | 3.2.1.23 | LCT and GLB1L and GLB1 and TMPPE | 3109378 Closed in the default model.
MAR09561 | H2O + retinyl palmitate -> H+ + palmitate + retinol | extracellular | - | CLPS | 10769148, 8017323
MAR09571 | gamma-glutamyl-beta-cyanoalanine + H2O -> glutamate + H+ + L-3-cyanoalanine | extracellular | 2.3.2.2 | GGT5 or GGT1 or GGTLC2 or GGT7 or GGT2P or GGT6 or GGTLC3 | 1968061 Closed in the default model.
MAR09572 | glutamate + 2 H+ + L-3-cyanoalanine -> CO2 + gamma-glutamyl-3-aminopropiononitrile + H2O | extracellular | 2.3.2.2 | GGT5 or GGT1 or GGTLC2 or GGT7 or GGT2P or GGT6 or GGTLC3 | 1968061 Closed in the default model.
Formation of Alanylalanine | ATP + 2 D-alanine -> ADP + H+ + Pi + D-alanyl-D-alanine | cytosol | 6.3.2.4 | - | - Closed in the default model.
Hydrolysis of Alanylalanine | H2O + D-alanyl-D-alanine -> 2 alanine | cytosol | - | CNDP2 or CNDP1 | 6993048, 4652039, 4919261, 20178671, 12473676 Closed in the default model.
MAR09488 | 2 [phosphorylase B] + 4 ATP -> [phosphorylase A] + 4 ADP | cytosol | 2.7.11.19 | (PHKA1 and PHKB and PHKG1) or PHKA2 or CALM2 or PHKG2 or CALM3 or CALM1 | - Closed in the default model.
MAR09489 | [phosphorylase A] + 4 H2O -> 2 [phosphorylase B] + 4 H+ + 4 Pi | cytosol | 3.1.3.17 | - | - Closed in the default model.
MAR09493 | MAM00190c + ATP -> [myosin light chain]-phosphate + ADP | cytosol | 2.7.11.18 | MYLK or MYLK2 or OBSL1 or MYLK3 or MYLK4 | - Closed in the default model.
MAR09494 | [myosin light chain]-phosphate + H2O -> MAM00190c + H+ + Pi | cytosol | 3.1.3.53 | - | - Closed in the default model.
MAR09516 | [pyruvate dehydrogenase (acetyl transferring)]-phosphate + H2O -> [pyruvate dehydrogenase (acetyl transferring)] + Pi | cytosol | 3.1.3.43 | PDP1 or PDP2 | - Closed in the default model.
MAR09517 | [pyruvate dehydrogenase (acetyl transferring)] + ATP -> [pyruvate dehydrogenase (acetyl transferring)]-phosphate + ADP + H+ | cytosol | 2.7.11.2 | PDK4 or PDK2 or PDK3 or PDK1 | - Closed in the default model.
MAR09577 | [protein] + ATP -> ADP + phosphoprotein | cytosol | 2.7.11.1, 2.7.11.8, 2.7.11.9, 2.7.11.10, 2.7.11.11, 2.7.11.12, 2.7.11.13, 2.7.11.17, 2.7.11.21, 2.7.11.22, 2.7.11.24, 2.7.11.25, 2.7.11.30, 2.7.12.1, 2.7.12.2 | (TGFBR1 and TGFBR2) or (IKBKB and CHUK) or (TRPM7 and TRPM6) or (CSNK2A2 and CSNK2A1) or (CDK8 and CDK19) or (RAF1 and BRAF) or CAMKK1 or PRKAR2B or MAP3K14 or MAP3K9 or CDKL3 or MARK4 or CDKL5 or CAMK1G or CDK11A or DYRK4 or MAP4K3 or MAP4K5 or CLK1 or PRKCH or VRK2 or MAP2K3 or DAPK2 or TRIO or MAPK9 or EIF2AK2 or CDK14 or CAMK2B or RIOK2 or CDK17 or WNK1 or HIPK2 or PKN2 or MAP2K4 or SLK or PRKCQ or CDK13 or PRKCZ or ROCK1 or MAST4 or MAPK6 or TESK2 or CSNK2A2 or CAMK2A or MAP4K4 or RPS6KA2 or MYO3B or PRKACA or RPS6KA6 or SPEG or MARK2 or STK10 or MAP3K13 or NUAK1 or MARK3 or MAP2K7 or PAK3 or ARAF or MKNK1 or MOK or STK17B or ULK2 or MAP3K4 or MAST2 or EIF2AK1 or NLK or AURKA or MAPKAPK5 or IRAK3 or MAP3K20 or MAP3K1 or MYO3A or SRPK1 or CDC7 or MAST3 or MKNK2 or MAPK1 or CDKL1 or VRK1 or RPS6KA5 or SGK2 or STK4 or CSNK2A1 or PAK5 or RIOK3 or PIM2 or CDK16 or STK24 or MAPK3 or SGK3 or RIPK2 or STK3 or MAP4K1 or DMPK or VRK3 or AURKC or DYRK1B or AKT2 or PRKD2 or MAST1 or CDK6 or PRKAG2 or LIMK1 or TESK1 or MAPK8 or BMPR1A or MAP3K8 or RPS6KB1 or PRKAR1A or MAP2K6 or MAPK10 or HIPK3 or CAMKK2 or MAK or MAPK14 or STK38 or CILK1 or PRP4K or TTK or CERT1 or CLK4 or CSNK1A1 or PRKAR2A or NEK11 or MAPKAPK3 or ACVR2B or NEK4 or ACVR1 or STK16 or PASK or STK25 or PRKD3 or AAK1 or MARK1 or AKT3 or CDK18 or NEK2 or RPS6KA1 or STK11 or SGK1 or NEK6 or NEK9 or MASTL or ACVR2A or CIT or PKN1 or CDK2 or ACVR1C or RIOK1 or GTF2F1 or STK35 or WNK4 or PRKCG or MAP2K2 or DYRK2 or PKMYT1 or EIF2AK4 or RIPK3 or PRKCSH or STK33 or PAK4 or MAP3K10 or PNCK or LATS1 or PRKAB2 or PRKAA1 or DSTYK or DCLK1 or CSNK1G2 or CDK7 or IRAK2 or CAMK1 or ROCK2 or ERN2 or STK26 or TAOK3 or SRPK2 or MAP3K7 or AMHR2 or CDK4 or ACVR1B or NEK3 or RPS6KC1 or CDK9 or PIM1 or RIPK1 or NEK1 or MAP2K5 or PAK6 or CDK15 or PRKG2 or BMPR1B or BMP2K or CDKL2 or ACVRL1 or MAP3K12 or TSSK4 or ULK3 or PDPK1 or MINK1 or CSNK1D or MAPK4 or HUNK or AKT1 or PLK4 or MAP3K6 or PRKACB or DYRK3 or MAP3K21 or CDC42BPA or CAMK2D or PLK2 or MYLK4 or TLK2 or CASK or TAF1 or PSKH2 or CAMK2G or PAK1 or ATM or CHEK1 or TAOK2 or LATS2 or CSNK1G3 or NEK7 or UHMK1 or CAMK4 or STK32B or PRKCA or LRRK1 or TNIK or TTN or CDK20 or MAPK13 or BUB1B or SMG1 or DYRK1A or PINK1 or PSKH1 or KALRN or PKN3 or BRSK1 or TAOK1 or SIK3 or NEK8 or RPS6KA4 or PRKAA2 or TSSK3 or MAPKAPK2 or HIPK1 or STK36 or NUAK2 or PRKCI or SNRK or PRKCD or STK17A or CDK5 or FASTK or PRKACG or WNK2 or MELK or STK32C or ILK or WEE1 or MAPK7 or PRKCB or PLK1 or CDK12 or DAPK3 or ULK4 or MAP4K2 or PBK or MLKL or MAP2K1 or CSNK1G1 or STK32A or BUB1 or MAP3K2 or SIK2 or CDK1 or DCLK2 or PRKCE or CDC42BPG or EIF2AK3 or TP53RK or MOS or OXSR1 or MAP3K11 or PLK3 or BRSK2 or ATR or RPS6KB2 or CLK2 or ULK1 or RPS6KA3 or TSSK6 or ERN1 or GAK or AURKB or CLK3 or CSNK1A1L or PAK2 or MAP3K15 or MAPK15 or LMTK1 or LIMK2 or CAMK1D or RIPK4 or TBK1 or CHEK2 or PRKX or IRAK1 or PRKD1 or SRPK3 or CDK10 or MAPK11 or PRKG1 or BCR or MAPK12 or PRKAR1B or SBK1 or LRRK2 or STK31 or PIK3R4 or WNK3 or DAPK1 or NEK5 or MAP3K5 or IRAK4 or PIM3 or TLK1 or STK39 or CDC42BPB or MAP3K3 or BMPR2 or WHR1 or CSNK2B or CDKL4 or TSSK2 or STK38L or TSSK1B or CSNK1E or WEE2 or CDK11B or CDK3 or PRKDC or IKBKE | - Closed in the default model.
MAR09578 | H2O + phosphoprotein -> [protein] + H+ + Pi | cytosol | 3.1.3.16 | (PPP3CA and PPP3R1) or (PPP2R1A and PPP2CA) or (PPP2CB and PPP2R1A and PPP2R2A) or PPP5C or PHLPP2 or CTDP1 or PPP2R3A or PPP2R2C or DUSP13B or DUSP12 or PHLPP1 or SSH1 or PPEF1 or PPM1F or CDKN3 or PPM1A or PPP3CB or DUSP3 or PTPMT1 or DUSP16 or EPM2A or DUSP22 or PPM1G or PPP6C or PPP1R3C or DUSP1 or DUSP4 or PPP3CC or RPAP2 or STYXL1 or DUSP9 or PPP1R1B or ILKAP or DUSP26 or PPP1R1A or PPP2R1B or PPM1B or DUSP5 or DUSP6 or SSH2 or DUSP10 or DUSP11 or CTDSP1 or CTDSPL or DUSP15 or PPP4C or PPP1R3A or PPEF2 or PPP2R2B or DUSP2 or DUSP23 or SSU72 or DUSP19 or PPM1K or DUSP7 or PPM1M or UBLCP1 or DUSP18 or PPP2R3B or PPM1D or PPP1CA or SSH3 or PPM1E or CTDSP2 or PPP1R2 or DUSP8 or PPP1CC or PPP3R2 or DUSP28 or DUSP29 or DUSP21 or STYXL2 or PPP1CB or PGAM5 or DUSP14 | - Closed in the default model.